One subsystem of Lactobacillus paracollinoides DSM 15502 = JCM 11969 (Tjmoutinho/Lactobacillus), a genome-scale metabolic model of Secundilactobacillus paracollinoides DSM 15502 = JCM 11969: 4 reactions and 6 genes.
The model file names no subsystems; reactions are grouped by the subsystem or pathway that their identifiers have in BiGG, VMH, KEGG or MetaCyc, so a group may be only a fragment of its pathway.

1. ATP:D-glyceraldehyde 3-phosphotransferase, EC 2.7.1.28
   ATP + D-Glyceraldehyde ⇌ ADP + H+ + Glyceraldehyde3-phosphate  (cytosol)
   Genes: 1423785_._3_._peg_._1959 or 1423785_._3_._peg_._1960

2. ATP:D-fructose 1-phosphotransferase, EC 2.7.1.3
   ATP + D-Fructose ⇌ ADP + H+ + D-fructose-1-phosphate  (cytosol)
   Genes: 1423785_._3_._peg_._1175

3. ATP:D-fructose-1-phosphate 6-phosphotransferase, EC 2.7.1.56
   ATP + D-fructose-1-phosphate ⇌ ADP + H+ + D-fructose-1,6-bisphosphate  (cytosol)
   Genes: 1423785_._3_._peg_._4190

4. L-Rhamnulose-1-phosphate lactaldehyde-lyase, EC 4.1.2.19
   L-Rhamnulose 1-phosphate ⇌ Glycerone-phosphate + L-Lactaldehyde  (cytosol)
   Genes: 1423785_._3_._peg_._3474 or 1423785_._3_._peg_._3475

Genes: 1423785_._3_._peg_._1959, 1423785_._3_._peg_._1960, 1423785_._3_._peg_._4190, 1423785_._3_._peg_._1175, 1423785_._3_._peg_._3474, 1423785_._3_._peg_._3475

Subsystem: Fructose and mannose metabolism